Glutathione metabolism in Pectobacterium sp. (strain SCC3193)
Subsystem of Path2Models BMID000000142797, a genome-scale metabolic model of Pectobacterium sp. (strain SCC3193). It holds 14 reactions and 19 genes.
The model assigns no subsystems; reactions are grouped by the KEGG pathway of their KEGG reaction, so a group may be only a fragment of its pathway. Arrows are two-way because the pipeline did not curate directions.

1. D-glucose-6-phosphate:NADP+ 1-oxidoreductase (MNXR2456_i), EC 1.1.1.49
   H(+) + 6-O-phosphono-D-glucono-1,5-lactone + NADPH <=> NADP(+) + beta-D-glucose 6-phosphate(2-)  (intracellular)
   Genes: W5S_2061

2. 6-phospho-D-gluconate:NADP+ 2-oxidoreductase (decarboxylating) (MNXR2793_i), EC 1.1.1.-, 1.1.1.44
   CO(2) + D-ribulose 5-phosphate(2-) + NADPH <=> 6-phosphonatooxy-D-gluconate + NADP(+)  (intracellular)
   Genes: W5S_2999

3. Isocitrate:NADP+ oxidoreductase (decarboxylating) (MNXR31729_i), EC 1.1.1.42
   CO(2) + 2-oxoglutarate + NADPH <=> NADP(+) + isocitrate(3-)  (intracellular)
   Genes: W5S_2102

4. glutathione:NADP+ oxidoreductase (MNXR2826_i), EC 1.6.4.2, 1.8.1.7
   H(+) + glutathione disulfide(2-) + NADPH <=> NADP(+) + 2 glutathione  (intracellular)
   Genes: W5S_4649

5. glutathione:hydrogen-peroxide oxidoreductase (MNXR2828_i), EC 1.11.1.9
   hydrogen peroxide + 2 glutathione <=> glutathione disulfide(2-) + 2 H2O  (intracellular)
   Genes: W5S_2755

6. gamma-L-glutamyl-L-cysteine:glycine ligase (ADP-forming) (MNXR2832_i), EC 6.3.2.3
   H(+) + glutathione + ADP + phosphate <=> glycine + ATP + L-gamma-glutamyl-L-cysteinate(1-)  (intracellular)
   Genes: W5S_4055

7. L-glutamate:L-cysteine gamma-ligase (ADP-forming) (MNXR32879_i), EC 6.3.2.2
   H(+) + L-gamma-glutamyl-L-cysteinate(1-) + ADP + phosphate <=> ATP + L-cysteine zwitterion + L-glutamate  (intracellular)
   Genes: W5S_1018

8. L-cysteinylglycine dipeptidase (MNXR718_i), EC 3.4.11.1, 3.4.11.2, 3.4.11.23, 3.4.13.-, 3.4.13.18, 3.4.13.3
   H2O + L-cysteinylglycine <=> glycine + L-cysteine zwitterion  (intracellular)
   Genes: W5S_2006 or W5S_0455 or W5S_1161 or W5S_3575

9. R04951 (MNXR15854_i), EC 3.4.11.1, 3.4.11.2, 3.4.11.23, 3.4.13.-
   H2O + R-S-Cysteinylglycine <=> S-alkyl-L-cysteine + glycine  (intracellular)
   Genes: W5S_2006 or W5S_0455 or W5S_1161 or W5S_3575

10. (5-Glutamyl)-peptide:amino-acid 5-glutamyltransferase (MNXR48635_i), EC 2.3.2.2
   H2O + R-S-Glutathione <=> H(+) + R-S-Cysteinylglycine + L-glutamate  (intracellular)
   Genes: W5S_0069 or W5S_3607

11. glutathione gamma-glutamylaminopeptidase (MNXR31648_i), EC 2.3.2.2, 3.4.11.4, 3.4.19.13
   H2O + glutathione <=> L-cysteinylglycine + L-glutamate  (intracellular)
   Genes: W5S_0069 or W5S_3607

12. glutathione:L-amino-acid 5-glutamyltransferase (MNXR54737_i), EC 2.3.2.2
   H(+) + an L-amino acid + glutathione <=> 5-L-glutamyl amino acid + L-cysteinylglycine  (intracellular)
   Genes: W5S_0069 or W5S_3607

13. RX:glutathione R-transferase (MNXR51629_i), EC 2.5.1.18
   hexyl group + R-S-Glutathione <=> glutathione + RX  (intracellular)
   Genes: W5S_1078 or W5S_1363 or W5S_1882 or W5S_2630 or W5S_2906

14. L-ornithine carboxy-lyase (putrescine-forming) (MNXR3986_i), EC 4.1.1.17
   H(+) + L-ornithinium(1+) <=> putrescine + CO(2)  (intracellular)
   Genes: W5S_3420

Genes: W5S_2999, W5S_2061, W5S_3420, W5S_2006, W5S_0455, W5S_1161, W5S_3575, W5S_0069, W5S_3607, W5S_2755, W5S_2102, W5S_4055, W5S_1018, W5S_1078, W5S_1363, W5S_1882, W5S_2630, W5S_2906, W5S_4649